Pathway: Biosynthesis of nucleotide sugars - Vitis vinifera (wine grape)
KEGG pathway vvi01250
Organism: Vitis vinifera (wine grape) (Eukaryotes > Plants > Eudicots > Grape family)
Projected from a reference pathway through KEGG orthologs, so not all of it need apply to this organism.
Class: Pathway map

## UDP-GlcNAc biosynthesis, eukaryotes, Fru-6P => UDP-GlcNAc (module M00892, complete in this genome)
(1) D-Fructose 6-phosphate => D-Glucosamine 6-phosphate. L-Glutamine + D-Fructose 6-phosphate <=> L-Glutamate + D-Glucosamine 6-phosphate (R00768, EC 2.6.1.16). Catalysed by glutamine---fructose-6-phosphate transaminase (isomerizing): 100249999.
(2) D-Glucosamine 6-phosphate => N-Acetyl-D-glucosamine 6-phosphate. Acetyl-CoA + D-Glucosamine 6-phosphate <=> CoA + N-Acetyl-D-glucosamine 6-phosphate (R02058, EC 2.3.1.4). Catalysed by glucosamine-phosphate N-acetyltransferase: 100249529.
(3) N-Acetyl-D-glucosamine 6-phosphate <=> N-Acetyl-alpha-D-glucosamine 1-phosphate (R08193, EC 5.4.2.3). Catalysed by phosphoacetylglucosamine mutase: 100244869, 100259116.
(4) N-Acetyl-alpha-D-glucosamine 1-phosphate => UDP-N-acetyl-alpha-D-glucosamine. UTP + N-Acetyl-alpha-D-glucosamine 1-phosphate <=> Diphosphate + UDP-N-acetyl-alpha-D-glucosamine (R00416, EC 2.7.7.23). Catalysed by UDP-N-acetylglucosamine/UDP-N-acetylgalactosamine diphosphorylase: 100256047.

## UDP-Glc biosynthesis, Glc => UDP-Glc (module M00549, complete in this genome)
(1) alpha-D-Glucose => alpha-D-Glucose 6-phosphate. ATP + alpha-D-Glucose <=> ADP + alpha-D-Glucose 6-phosphate (R01786, EC 2.7.1.1). Catalysed by hexokinase: 100242358, 100244595, HXK2 (100255753), 100263580, 100853826.
(2) alpha-D-Glucose 6-phosphate => D-Glucose 1-phosphate. D-Glucose 1-phosphate <=> alpha-D-Glucose 6-phosphate (R00959, EC 5.4.2.2). Catalysed by phosphoglucomutase: 100247590, 100266376.
(3) D-Glucose 1-phosphate => UDP-glucose. UTP + D-Glucose 1-phosphate <=> Diphosphate + UDP-glucose (R00289, EC 2.7.7.64, 2.7.7.9). Catalysed by UTP--glucose-1-phosphate uridylyltransferase: 100253896; UDP-sugar pyrophosphorylase: 100259254.

## UDP-Xyl/L-Ara biosynthesis, UDP-Glc => UDP-Xyl => UDP-L-Ala (module M00997, complete in this genome)
(1) UDP-glucose => UDP-glucuronate. UDP-glucose + H2O + 2 NAD+ <=> UDP-glucuronate + 2 NADH + 2 H+ (R00286, EC 1.1.1.22). Catalysed by UDPglucose 6-dehydrogenase: 100250128, 100261061, 100264653.
(2) UDP-glucuronate => UDP-D-xylose. UDP-glucuronate <=> UDP-D-xylose + CO2 (R01384, EC 4.1.1.35). Catalysed by UDP-glucuronate decarboxylase: 100245048, 100249678, 100249866, 100257232, 100260209; UDP-apiose/xylose synthase: 100246816, 100248193, 100262362.
(3) UDP-D-xylose <=> UDP-L-arabinose. UDP-L-arabinose <=> UDP-D-xylose (R01473, EC 5.1.3.5). Catalysed by UDP-arabinose 4-epimerase: 100250343, 100259390.

## UDP-L-Rha biosynthesis, UDP-Glc => UDP-L-Rha (module M01021, complete in this genome)
(1) UDP-glucose => UDP-4-dehydro-6-deoxy-D-glucose. UDP-glucose <=> UDP-4-dehydro-6-deoxy-D-glucose + H2O (R00293, EC 4.2.1.76). Catalysed by UDP-glucose 4,6-dehydratase: 100253745, 100260586.
(2) UDP-4-dehydro-6-deoxy-D-glucose <=> UDP-4-keto-rhamnose (R08704, EC 1.1.1.-, 5.1.3.-). Catalysed by 3,5-epimerase/4-reductase: 100254814.
(3) UDP-4-keto-rhamnose => UDP-L-rhamnose. UDP-4-keto-rhamnose + NADPH + H+ <=> UDP-L-rhamnose + NADP+ (R08705, EC 1.1.1.-). Catalysed by 3,5-epimerase/4-reductase: 100254814.

## UDP-GlcA biosynthesis, myo-inositol => GlcA => UDP-GlcA (module M00994, complete in this genome)
(1) myo-Inositol => D-Glucuronate. myo-Inositol + Oxygen <=> D-Glucuronate + H2O (R01184, EC 1.13.99.1). Catalysed by inositol oxygenase: 100233007, 100254212, 109123100.
(2) D-Glucuronate => D-Glucuronate 1-phosphate. ATP + D-Glucuronate <=> ADP + D-Glucuronate 1-phosphate (R01476, EC 2.7.1.43). Catalysed by glucuronokinase: 100264538.
(3) D-Glucuronate 1-phosphate => UDP-glucuronate. UTP + D-Glucuronate 1-phosphate <=> Diphosphate + UDP-glucuronate (R01381, EC 2.7.7.64). Catalysed by UDP-sugar pyrophosphorylase: 100259254.

## GDP-Man biosynthesis, Man => GDP-Man (module M01015, complete in this genome)
(1) D-Mannose => D-Mannose 6-phosphate. ATP + D-Mannose <=> ADP + D-Mannose 6-phosphate (R01326, EC 2.7.1.1). Catalysed by hexokinase: 100242358, 100244595, HXK2, 100263580, 100853826.
(2) D-Mannose 6-phosphate <=> D-Mannose 1-phosphate (R01818, EC 5.4.2.8). Catalysed by phosphomannomutase: 100260186.
(3) D-Mannose 1-phosphate => GDP-mannose. GTP + D-Mannose 1-phosphate <=> Diphosphate + GDP-mannose (R00885, EC 2.7.7.13). Catalysed by mannose-1-phosphate guanylyltransferase: 100233006, 100241648, 100255999.

## UDP-L-Ara biosynthesis, L-Ala => UDP-L-Ala (module M00998, complete in this genome)
(1) L-Arabinose => beta-L-Arabinose 1-phosphate. ATP + L-Arabinose <=> ADP + beta-L-Arabinose 1-phosphate (R01754, EC 2.7.1.46). Catalysed by L-arabinokinase: 100258651, 100267958.
(2) beta-L-Arabinose 1-phosphate => UDP-L-arabinose. UTP + beta-L-Arabinose 1-phosphate <=> Diphosphate + UDP-L-arabinose (R03077, EC 2.7.7.64). Catalysed by UDP-sugar pyrophosphorylase: 100259254.

## GDP-L-Fuc biosynthesis, GDP-Man => GDP-L-Fuc (module M01016, complete in this genome)
(1) GDP-mannose => GDP-4-dehydro-6-deoxy-D-mannose. GDP-mannose <=> GDP-4-dehydro-6-deoxy-D-mannose + H2O (R00888, EC 4.2.1.47). Catalysed by GDPmannose 4,6-dehydratase: 100264358.
(2) GDP-4-dehydro-6-deoxy-D-mannose => GDP-L-fucose. GDP-L-fucose + NADP+ <=> GDP-4-dehydro-6-deoxy-D-mannose + NADPH + H+ (R05692, EC 1.1.1.271). Catalysed by GDP-L-fucose synthase: 100267310.

## GDP-L-Fuc biosynthesis, L-Fuc => GDP-L-Fuc (module M01001, complete in this genome)
(1) L-Fucose => L-Fucose 1-phosphate. ATP + L-Fucose <=> ADP + L-Fucose 1-phosphate (R03161, EC 2.7.1.52). Catalysed by fucokinase / fucose-1-phosphate guanylyltransferase: 100258719.
(2) L-Fucose 1-phosphate => GDP-L-fucose. GTP + L-Fucose 1-phosphate <=> Diphosphate + GDP-L-fucose (R01951, EC 2.7.7.30). Catalysed by fucokinase / fucose-1-phosphate guanylyltransferase: 100258719.

## CMP-KDO biosynthesis, ribulose-5P => CMP-KDO (module M00063, partly present)
(1) D-Ribulose 5-phosphate => D-Arabinose 5-phosphate. D-Arabinose 5-phosphate <=> D-Ribulose 5-phosphate (R01530, EC 5.3.1.13). Catalysed by arabinose-5-phosphate isomerase: 100249789.
(2) D-Arabinose 5-phosphate => 3-Deoxy-D-manno-octulosonate 8-phosphate. 3-Deoxy-D-manno-octulosonate 8-phosphate + Orthophosphate <=> Phosphoenolpyruvate + D-Arabinose 5-phosphate + H2O (R03254, EC 2.5.1.55). Catalysed by 2-dehydro-3-deoxyphosphooctonate aldolase (KDO 8-P synthase): 100255394.
(3) 3-Deoxy-D-manno-octulosonate 8-phosphate => 3-Deoxy-D-manno-octulosonate. Reaction R03350. No gene is listed for this step.
(4) 3-Deoxy-D-manno-octulosonate => CMP-3-deoxy-D-manno-octulosonate. CTP + 3-Deoxy-D-manno-octulosonate <=> Diphosphate + CMP-3-deoxy-D-manno-octulosonate (R03351, EC 2.7.7.38). Catalysed by 3-deoxy-manno-octulosonate cytidylyltransferase (CMP-KDO synthetase): 100246238, 100248631.

## Further reactions
* D-Fructose 6-phosphate <=> D-Mannose 6-phosphate. D-Mannose 6-phosphate <=> D-Fructose 6-phosphate (R00772, EC 5.3.1.8). Catalysed by mannose-6-phosphate isomerase: 100263511.
* N-Acetyl-alpha-D-galactosamine 1-phosphate => UDP-N-acetyl-D-galactosamine. UTP + N-Acetyl-alpha-D-galactosamine 1-phosphate <=> Diphosphate + UDP-N-acetyl-D-galactosamine (R10183, EC 2.7.7.83). Catalysed by UDP-N-acetylglucosamine/UDP-N-acetylgalactosamine diphosphorylase: 100256047.
* N-Acetyl-D-glucosamine => N-Acetyl-D-glucosamine 6-phosphate. ATP + N-Acetyl-D-glucosamine <=> ADP + N-Acetyl-D-glucosamine 6-phosphate (R01201, EC 2.7.1.59). Catalysed by N-acetylglucosamine kinase: 100262927, 100266145.
* alpha-D-Galactose 1-phosphate => UDP-alpha-D-galactose. UDP-glucose + alpha-D-Galactose 1-phosphate <=> D-Glucose 1-phosphate + UDP-alpha-D-galactose (R00955, EC 2.7.7.12). Catalysed by UDPglucose--hexose-1-phosphate uridylyltransferase: 100262243.
* UDP-glucuronate <=> UDP-D-galacturonate (R01385, EC 5.1.3.6). Catalysed by UDP-glucuronate 4-epimerase: 100241904, 100242036, 100242871, 100244845, 100247175, 100264319.
* UDP-glucose <=> UDP-alpha-D-galactose (R00291, EC 5.1.3.2). Catalysed by UDP-glucose 4-epimerase: 100251292, 100261533, 100266776.
* D-Glucose 1-phosphate => ADP-glucose. ATP + D-Glucose 1-phosphate <=> Diphosphate + ADP-glucose (R00948, EC 2.7.7.27). Catalysed by glucose-1-phosphate adenylyltransferase: 100240927, 100241983, 100248665, 100253688, 100262934, 100263079.
* GDP-mannose <=> GDP-L-galactose (R00889, EC 5.1.3.18). Catalysed by GDP-D-mannose 3', 5'-epimerase: 100233034, 100245900.
* GDP-mannose <=> GDP-L-gulose (R07672, EC 5.1.3.18). Catalysed by GDP-D-mannose 3', 5'-epimerase: 100233034, 100245900.
* alpha-D-Glucose 6-phosphate <=> D-Fructose 6-phosphate (R13199, EC 5.3.1.9). Catalysed by glucose-6-phosphate isomerase: 100252335, 100262681.
* UDP-glucose => UDP-6-sulfoquinovose. UDP-glucose + Sulfite <=> UDP-6-sulfoquinovose + H2O (R05775, EC 3.13.1.1). Catalysed by UDP-sulfoquinovose synthase: 100242408.
* UDP-glucuronate => UDP-apiose. UDP-glucuronate <=> UDP-apiose + CO2 (R01386). Catalysed by UDP-apiose/xylose synthase: 100246816, 100248193, 100262362.
* UDP-L-arabinose <=> UDP-L-arabinofuranose (R09009, EC 5.4.99.30). Catalysed by reversibly glycosylated polypeptide / UDP-arabinopyranose mutase: 100246089, 100246811, 100248032, 100250902, 100256140.
* D-Fructose => D-Fructose 6-phosphate. ATP + D-Fructose <=> ADP + D-Fructose 6-phosphate (R00760, EC 2.7.1.1, 2.7.1.4). Catalysed by hexokinase: 100242358, 100244595, HXK2, 100263580, 100853826; fructokinase: 100242115, 100245852, 100250938, 100258640, 100262010.
* D-Glucosamine => D-Glucosamine 6-phosphate. ATP + D-Glucosamine <=> ADP + D-Glucosamine 6-phosphate (R01961, EC 2.7.1.1). Catalysed by hexokinase: 100242358, 100244595, HXK2, 100263580, 100853826.
* D-Galacturonate => 1-Phospho-alpha-D-galacturonate. ATP + D-Galacturonate <=> ADP + 1-Phospho-alpha-D-galacturonate (R01980, EC 2.7.1.44). Catalysed by galacturonokinase: 100261773.
* N-Acetyl-D-galactosamine => N-Acetyl-alpha-D-galactosamine 1-phosphate. N-Acetyl-D-galactosamine + ATP <=> N-Acetyl-alpha-D-galactosamine 1-phosphate + ADP (R08967, EC 2.7.1.157). Catalysed by N-acetylgalactosamine kinase: 100244839.

## Modules complete in this genome
* UDP-Glc biosynthesis, Glc => UDP-Glc (M00549)
* UDP-GlcNAc biosynthesis, eukaryotes, Fru-6P => UDP-GlcNAc (M00892)
* UDP-L-Ara biosynthesis, L-Ala => UDP-L-Ala (M00998)
* GDP-L-Fuc biosynthesis, GDP-Man => GDP-L-Fuc (M01016)
* UDP-Xyl/L-Ara biosynthesis, UDP-Glc => UDP-Xyl => UDP-L-Ala (M00997)
* UDP-GlcA/GalA biosynthesis, UDP-Glc => UDP-GlcA => UDP-GalA (M00999)
* UDP-L-Rha biosynthesis, UDP-Glc => UDP-L-Rha (M01021)
* UDP-GlcA biosynthesis, myo-inositol => GlcA => UDP-GlcA (M00994)
* UDP-GlcNAc biosynthesis, GlcNAc => UDP-GlcNAc (M01003)
* GDP-Man biosynthesis, Man => GDP-Man (M01015)
* GDP-L-Fuc biosynthesis, L-Fuc => GDP-L-Fuc (M01001)
* GDP-Man biosynthesis, Fru-6P => GDP-Man (M01000)
